A KEGG organism pathway
Organism: Sphingomonas sp. MS122 (Prokaryotes > Bacteria > Alphaproteobacteria > Sphingomonas)
Genes are placed on KEGG's reference pathway by orthology. The organism may not use every step.
Only part of this genome's gene assignments is listed here.

[Interactions and regulation (reference wiring, genes placed by orthology)]
  ntrC induces expression of glnA.
  ACO227_15610 [cckA] activates ACO227_18290 [chpT] by phosphorylation.
  ACO227_18290 [chpT] inhibits cpdR by phosphorylation.

[Genes]
  ccoO (ACO227_03710): cytochrome c oxidase cbb3-type subunit II [K00405]
  ccoP (ACO227_03700): cytochrome c oxidase cbb3-type subunit III [K00406]
  ACO227_09500: cytochrome ubiquinol oxidase subunit I [K00425; EC 7.1.1.7]
  ACO227_04800: pectinesterase family protein [K01051; EC 3.1.1.11]
  ACO227_03170: glycoside hydrolase family 5 protein [K01179; EC 3.2.1.4]
  wecB (ACO227_09715): UDP-N-acetylglucosamine 2-epimerase (non-hydrolysing) [K01791; EC 5.1.3.14]
  glnA (ACO227_10890): glutamine synthetase [K01915; EC 6.3.1.2]
  ACO227_11835: Flp family type IVb pilin [K02651]
  ACO227_17730: Flp family type IVb pilin [K02651]
  rpoN (ACO227_08090): RNA polymerase sigma-54 factor [K03092]
  ACO227_01170: methyl-accepting chemotaxis protein [K03406]
  ACO227_04485: FecR family protein [K07165]
  phoB (ACO227_12065): two-component system, OmpR family, phosphate regulon response regulator PhoB [K07657]
  ntrC (ACO227_15245): two-component system, NtrC family, nitrogen regulation response regulator GlnG [K07712]
  ACO227_15610: response regulator [K13587; EC 2.7.13.3]
  ACO227_18290: histidine phosphotransferase family protein [K13588]
  cpdR (ACO227_02365): two-component system, cell cycle response regulator CpdR [K13589]

This pathway is Two-component system - Sphingomonas sp. MS122.
KEGG pathway spms02020
Class: Environmental Information Processing > Signal transduction
